One subsystem of M1_S149.asm1 (Gibbons-Lab/2023_cdiff_venturelli), a genome-scale metabolic model of an organism or community that the file does not name: 3 reactions and 5 genes.
The model file names no subsystems; reactions are grouped by the subsystem or pathway that their identifiers have in BiGG, VMH, KEGG or MetaCyc, so a group may be only a fragment of its pathway.

reaction | equation | compartment | EC | gene rule | PMID
Alcohol dehydrogenase  glycerol  NADP | D-Glyceraldehyde + H+ + NADPH <=> Glycerol + NADP+ | cytosol | 1.1.1.2, 1.1.1.21, 1.1.1.372, 1.1.1.72 | M1_S149_k141_171_130 or M1_S149_k141_171_98 or M1_S149_k141_47_40 | -
Dihydroxyacetone kinase | ATP + Dihydroxyacetone => ADP + Dihydroxyacetone phosphate + H+ | cytosol | 2.7.1.29 | M1_S149_k141_63_6 | -
D-Glyceraldehyde dehydrogenase | D-Glyceraldehyde + H2O + NAD+ => (R)-Glycerate + 2 H+ + NADH | cytosol | 1.2.1.3 | M1_S149_k141_175_335 | -

Genes: M1_S149_k141_171_130, M1_S149_k141_171_98, M1_S149_k141_47_40, M1_S149_k141_63_6, M1_S149_k141_175_335

Subsystem: Glycerolipid metabolism